Phycisphaera-mikurensis (paromita98/RECONSTRUCTION-OF-GENOME-SCALE-METABOLIC-MODEL): glycerophosphodiester degradation
Organism: Phycisphaera mikurensis
7 reactions.

1. glycerol-3-phosphate dehydrogenase (menaquinone 7), EC 1.1.5.3
   Glycerol-3-phosphate + Menaquinone 7 -> Glycerone-phosphate + mql7  (cytosol)

2. sn-glycerol 3-phosphate:ubiquinone-8 oxidoreductase, EC 1.1.5.3
   Glycerol-3-phosphate + Ubiquinone-8 -> Glycerone-phosphate + Ubiquinol-8  (cytosol)

3. glycerol-3-phosphate dehydrogenase (menaquinone-8), EC 1.1.5.3
   Glycerol-3-phosphate + Menaquinone 8 -> Glycerone-phosphate + Menaquinol 8  (cytosol)

4. anaerobic glycerol-3-phosphate dehydrogenase, EC 1.1.5.3
   Glycerol-3-phosphate + 2-Demethylmenaquinone 8 -> Glycerone-phosphate + 2-Demethylmenaquinol 8  (cytosol)

5. glycerol-3-phosphate dehydrogenase (methylmenaquinone 7), EC 1.1.5.3
   Glycerol-3-phosphate + methylmenaquinone 7 -> Glycerone-phosphate + methymenaquinol 7  (cytosol)

6. sn-glycerol 3-phosphate:ubiquinone oxidoreductase, EC 1.1.5.3
   Glycerol-3-phosphate + Q -> Glycerone-phosphate + QH2  (cytosol)

7. sn-glycerol 3-phosphate:quinone oxidoreductase, EC 1.1.5.3
   Glycerol-3-phosphate + Chinone -> Glycerone-phosphate + Quinol  (cytosol)